One subsystem of Path2Models BMID000000142411, a genome-scale metabolic model of Listeria monocytogenes serotype 1/2a (strain 10403S): 2 reactions and 2 genes.
The model assigns no subsystems; reactions are grouped by the KEGG pathway of their KEGG reaction, so a group may be only a fragment of its pathway. Arrows are two-way because the pipeline did not curate directions.

1. acetaldehyde:NAD+ oxidoreductase (CoA-acetylating), EC 1.2.1.10
   H(+) + NADH(2-) + acetyl-CoA(4-) <=> CoA + acetaldehyde + NAD(+)  (intracellular)
   Genes: LMRG_01332

2. R03966, EC 5.3.2.-, 5.3.2.6
   (3E)-2-oxohex-3-enedioate <=> (3E)-2-oxohex-3-enedioate  (intracellular)
   Genes: LMRG_02705

Genes: LMRG_02705, LMRG_01332

Subsystem: Dioxin degradation